TCA cycle in an organism or community that the file does not name
Subsystem of SyringaeB728a (uditakankananonononono/mega27-02-virtual-cell), a genome-scale metabolic model of an organism or community that the file does not name. It holds 3 reactions and 4 genes.
The model file names no subsystems; reactions are grouped by the subsystem or pathway that their identifiers have in BiGG, VMH, KEGG or MetaCyc, so a group may be only a fragment of its pathway.

1. Pyruvate carboxylase, EC 6.4.1.1
   ATP + Bicarbonate + Pyruvate => ADP + H+ + Oxaloacetate + Phosphate  (cytosol)
   Genes: Psyr_5060 and Psyr_5061

2. Pyruvate dehydrogenase (dihydrolipoamide dehydrogenase) reversible, EC 1.8.1.4
   Dihydrolipoamide + Nicotinamide adenine dinucleotide => H+ + Lipoamide + Nicotinamide adenine dinucleotide - reduced  (cytosol)
   Genes: Psyr_2011

3. Oxoglutarate dehydrogenase (lipoamide), EC 1.2.4.2
   2-Oxoglutarate + H+ + Lipoamide <=> CO2 + S Succinyldihydrolipoamide  (cytosol)
   Genes: Psyr_2009

Genes: Psyr_2009, Psyr_5060, Psyr_5061, Psyr_2011